Biosynthesis of siderophore group nonribosomal peptides in Chloroherpeton thalassium (strain ATCC 35110 / GB-78)
Subsystem of Path2Models BMID000000141337, a genome-scale metabolic model of Chloroherpeton thalassium (strain ATCC 35110 / GB-78). It holds 1 reaction and 2 genes.
The model assigns no subsystems; reactions are grouped by the KEGG pathway of their KEGG reaction, so a group may be only a fragment of its pathway. Arrows are two-way because the pipeline did not curate directions.

reaction | equation | compartment | EC | gene rule | PMID
chorismate hydroxymutase | chorismate(2-) ⇌ isochorismate(2-) | intracellular | 5.4.4.2, 5.4.99.6 | Ctha_1990 or MetaCyc_GHTO_2030_MONOMER | -